Exchange/demand reaction in Enterococcus faecalis UAA769
Subsystem of AGORA2 Enterococcus faecalis UAA769, a genome-scale metabolic model of Enterococcus faecalis UAA769, version 2.01. It holds 181 reactions and 120 genes.

reaction | equation | compartment | EC | gene rule | PMID
DM_atp_c_: Demand for ATP, Cytosolic | ATP + H2O -> ADP + H+ + phosphate | cytosol | - | - | -
dreplication: DNA replication | -> DNA replication | cytosol | - | (SC7_RS11015 or SC7_RS16315) and SC7_RS17160 and SC7_RS06330 and SC7_RS10860 and SC7_RS10495 and SC7_RS14160 and SC7_RS10555 and (SC7_RS09500 or SC7_RS07060) and (SC7_RS16735 or SC7_RS08150 or SC7_RS13480 or SC7_RS17195) and SC7_RS17180 and SC7_RS06325 and SC7_RS15685 and SC7_RS15775 and unknown gene and SC7_RS10500 and SC7_RS10415 and SC7_RS17185 and SC7_RS05265 and SC7_RS10855 and SC7_RS17165 and SC7_RS18455 and SC7_RS05370 and unknown gene | -
pbiosynthesis: Protein biosynthesis | -> Protein biosynthesis | cytosol | - | SC7_RS18255 and SC7_RS17190 and SC7_RS18045 and SC7_RS17940 and SC7_RS18095 and SC7_RS08705 and SC7_RS18030 and SC7_RS15465 and SC7_RS07285 and SC7_RS06340 and SC7_RS08710 and SC7_RS13840 and (SC7_RS18795 or SC7_RS04905 or SC7_RS15535) and SC7_RS18025 and SC7_RS06345 and SC7_RS04825 and SC7_RS18055 and SC7_RS18010 and SC7_RS05275 and SC7_RS17200 and SC7_RS17365 and SC7_RS06350 and SC7_RS18805 and SC7_RS10040 and SC7_RS07210 and SC7_RS05495 and SC7_RS07510 and (SC7_RS13655 or SC7_RS15015) and SC7_RS18020 and SC7_RS12425 and SC7_RS18280 and SC7_RS08980 and SC7_RS18005 and SC7_RS14265 and (SC7_RS12025 or SC7_RS18475) and SC7_RS18100 and SC7_RS04830 and SC7_RS15475 and SC7_RS07215 and SC7_RS17990 and SC7_RS17355 and SC7_RS17980 and (SC7_RS05895 or SC7_RS11445) and SC7_RS18015 and SC7_RS05310 and SC7_RS18110 and SC7_RS17155 and (SC7_RS16870 or SC7_RS17605) and SC7_RS18050 and (SC7_RS04910 or SC7_RS18040) and SC7_RS18090 and SC7_RS18070 and SC7_RS17985 and SC7_RS12100 and SC7_RS11235 and SC7_RS05520 and SC7_RS14015 and SC7_RS18060 and SC7_RS17945 and SC7_RS15470 and SC7_RS07970 and SC7_RS18065 and SC7_RS13970 and SC7_RS17975 and SC7_RS18000 and SC7_RS12430 and SC7_RS13940 and SC7_RS17970 and SC7_RS14145 and SC7_RS07500 and SC7_RS18035 and unknown gene and SC7_RS06700 and SC7_RS16090 and SC7_RS17995 and SC7_RS17210 and SC7_RS13975 | -
rtranscription: RNA transcription | -> RNA transcription | cytosol | - | SC7_RS10590 and SC7_RS18105 and SC7_RS10420 and SC7_RS04800 and SC7_RS04795 and SC7_RS09065 and SC7_RS05365 and SC7_RS09440 and unknown genes and SC7_RS09070 and SC7_RS12105 and SC7_RS17150 | -
Boundary reactions, cytosol, leaves the system: 2-(Hydroxymethyl)phenol; 4-Hydroxy-benzyl alcohol; 5-deoxyribose; 5-Methylthio-D-ribose; glycolaldehyde; Hydroquinone; Sodium; teichuronic acid (GlcA + GalNac, 45 repeating unit).
Boundary reactions, cytosol, both ways: 4,5-dihydroxy-2,3-pentanedione; Produced biomass; Peptidoglycan polymer (n-1 subunits).
Boundary reactions, extracellular space, both ways: 1,5-Diaminopentane; 2-Oxobutanoate; L-dopa; 4-Aminobenzoate; 4-Amino-5-hydroxymethyl-2-methylpyrimidine; 5-Fluorouracil; 5-Methyltetrahydrofolate; 7-Aminoclonazepam; Acetate; Acetaldehyde; N-acetyl-D-glucosamine; (R)-Acetoin; Adenine; Adenosine; Adenosylcobalamin; L-alanine; L-alanyl-L-aspartate; L-alanyl-L-glutamine; L-alanyl-L-glutamate; L-alanylglycine; L-alanyl-L-histidine; L-alanyl-L-leucine; L-alanyl-L-threonine; Allantoin; 7-Amino Nitrozepam; L-arabinose; Arbutin; L-arginine; Arsenobetaine; L-asparagine; L-aspartate; Biotin; calcium(2+); Cob(I)alamin; Cob(II)alamin; Cadmium; cellobiose; L-cysteinylglycine; Chloramphenicol; Choline; Choline sulfate; Citrate; Chloride; Carbon dioxide; Co2+; L-Carnitine; cytosine; crotonobetaine; Cu2+; L-cysteine; Clonazepam; Gemcitabine; 2,2-Difluorodeoxyuridine; Dopamine; 2-deoxy-D-ribose; Ethanolamine; Ethanol; 5-Fluorocytosine; Fe2+; Fe3+; Ferrichrome; Folate; Formate; D-Fructose; D-Galactose; galactitol; D-Glucosamine; gamma-butyrobetaine; D-glucose; D-gluconate; L-glutamine; L-glutamate; Glycine; Glycyl-L-asparagine; Glycyl-L-aspartate; glycine betaine; Glycerol; Gly-Cys; Glycyl-L-glutamine; Glycyl-L-glutamate; Glycylleucine; Glycyl-L-methionine; Glycylphenylalanine; Glycylproline; Glycyl-L-tyrosine; Guanine; proton; Water; Hydrogen sulfide; Hg2+; L-histidine; Hypoxanthine; L-isoleucine; potassium; Kestose (2 fru, 1 glc inulin-type fructo-oligosaccharide); Kestopentaose (4 fru, 1 glc inulin-type fructo-oligosaccharide); Kestotetraose (3 fru, 1 glc inulin-type fructo-oligosaccharide); D-lactate; L-lactate; Lactulose; Lactose; L-leucine; L-lysine; L-malate; Maltose; Maltohexaose; maltotriose; D-Mannose; D-Methionine; L-methionine; L-methionyl-L-alanine; L-methionine-R-sulfoxide; L-Methionine Sulfoxide; magnesium; Mn2+; D-Mannitol; Menaquinone 7; Menaquinone 8; Sodium; Nicotinate; Nitrosochloramphenicol; Ammonium; NMN; Nitrite; Nitrate; Nitrazepam, Benzalin, Neozepam; O2; Ornithine; Lead; L-phenylalanine; Protoheme; hydrogenphosphate; (R)-Pantothenate; Diphosphate; L-proline; Putrescine; Pyridoxamine; Pyridoxal; Pyridoxine; Pyruvate; Ubiquinone-8; R406; R788 (Fostamatinib); D-ribose; Riboflavin; Salicin; D-glucitol; L-serine; sulfate; Spermidine.
Boundary reactions, extracellular space, both ways: Succinate; Sucrose; 5,6,7,8-Tetrahydrofolate; Thiamin; L-threonine; trimethylamine; Trimethylamine N-oxide; Trehalose; L-tryptophan; Tyramine; L-tyrosine; uracil; Urea; L-valine; Xanthine; Zinc.